5_Hermetia_illucens_01 (BigDataInSilicoBiologyGroup/Hermetia_illucens_metabolic_model): genome-scale metabolic model of an organism or community that the file does not name
File 5_Hermetia_illucens_01.xml in the GitHub repository BigDataInSilicoBiologyGroup/Hermetia_illucens_metabolic_model.

The model has 407 reactions, 326 metabolites and 471 genes. Metabolites by compartment: cytosol 233, extracellular space 65, mitochondrion 28.

Subsystems (reactions, genes):
- Transport cytosol: 64, 0
- Exchange: 64, 0
- Reactions with no subsystem: 34, 0
- Transport mito: 23, 0
- Pentose phosphate pathway: 20, 27
- Glycerolipid Metabolism: 17, 42
- Alanine, aspartate and glutamate metabolism: 15, 50
- Glycolysis/Gluconeogenesis: 13, 42
- Pyrimidine metabolism: 12, 37
- Pyruvate Metabolism: 12, 33
- Starch / Sucrose metabolism: 12, 54
- Purine metabolism: 11, 37
- Exchange and demand reactions: 11, 0
- Arginine Biosynthesis: 10, 32
- Citric Acid Cycle: 9, 33
- Inositol phosphate metabolism: 9, 13
- Glycerophospholipid metabolism: 8, 13
- Propanoate Metabolism: 8, 15
- Glycine, Serine and Threonine metabolism: 5, 8
- Glyoxylate and dicarboxylate metabolism: 5, 22
- Phenylalanine, Tyrosine and Tryptophan Biosynthesis: 5, 10
- Arginine and Proline metabolism: 4, 9
- Oxidative Phosphorylation: 4, 1
- Tyrosine Metabolism: 4, 0
- Cysteine and Methionine Metabolism: 3, 24
- Folate Biosynthesis: 3, 5
- Oxidative phosphorylation: 3, 3
- Synthesis and degradation of ketone bodies: 3, 10
- Arginine biosynthesis: 2, 1
- Fatty acid biosynthesis: 2, 0
- Nicotinate and Nicotinamide Metabolism: 2, 10
- Pyruvate metabolism: 2, 0
- Riboflavin Metabolism: 2, 6
- Arginine and Proline Metabolism: 1, 0
- Insect hormone synthesis: 1, 2
- Nitrogen Metabolism: 1, 10
- Steroid biosynthesis: 1, 16
- Transform: 1, 0
- Valine, Leucine and Isoleucine Degradation: 1, 0